Purine metabolism in Ligilactobacillus salivarius
Subsystem of Lactobacillus salivarius strain KLW004 (Tjmoutinho/Lactobacillus), a genome-scale metabolic model of Ligilactobacillus salivarius. It holds 43 reactions and 37 genes.
The model file names no subsystems; reactions are grouped by the subsystem or pathway that their identifiers have in BiGG, VMH, KEGG or MetaCyc, so a group may be only a fragment of its pathway.

- H2O + ATP -> ADP + Phosphate + H+ in the cytosol. ATP phosphohydrolase (protein-secreting) (EC 3.6.1.15, 3.6.1.3, 3.6.1.5), encoded by 1624__SBML_DOT]SBML_DOT__peg_._2419 or 1624__SBML_DOT]SBML_DOT__peg_._906.
- H2O + Guanosine 3',5'-bis(diphosphate) -> PPi + GDP in the cytosol. guanosine-3',5'-bis(diphosphate) 3'-diphosphohydrolase (EC 3.1.7.2), encoded by 1624__SBML_DOT]SBML_DOT__peg_._1999.
- ATP + AMP + H+ <-> 2 ADP in the cytosol. ATP:AMP phosphotransferase (EC 2.7.4.3), encoded by 1624__SBML_DOT]SBML_DOT__peg_._2404.
- GTP + trdrd -> H2O + dGTP + trdox in the cytosol. 2'-Deoxyguanosine 5'-triphosphate:oxydized-thioredoxin 2'-oxidoreductase (EC 1.17.4.2), encoded by 1624__SBML_DOT]SBML_DOT__peg_._469.
- ATP + dGDP <-> ADP + dGTP in the cytosol. ATP:dGDP phosphotransferase (EC 2.7.4.6), encoded by 1624__SBML_DOT]SBML_DOT__peg_._258.
- ATP + Deoxyguanosine <-> ADP + H+ + dGMP in the cytosol. ATP:deoxyguanosine 5'-phosphotransferase (EC 2.7.1.113), encoded by ((1624__SBML_DOT]SBML_DOT__peg_._194 or 1624__SBML_DOT]SBML_DOT__peg_._32 or 1624__SBML_DOT]SBML_DOT__peg_._721 or 1624__SBML_DOT]SBML_DOT__peg_._786) and (1624__SBML_DOT]SBML_DOT__peg_._194 or 1624__SBML_DOT]SBML_DOT__peg_._32 or 1624__SBML_DOT]SBML_DOT__peg_._721 or 1624__SBML_DOT]SBML_DOT__peg_._786)) or (1624__SBML_DOT]SBML_DOT__peg_._194 or 1624__SBML_DOT]SBML_DOT__peg_._32 or 1624__SBML_DOT]SBML_DOT__peg_._721 or 1624__SBML_DOT]SBML_DOT__peg_._786).
- ATP + H+ + dGMP <-> ADP + dGDP in the cytosol. ATP:(d)GMP phosphotransferase (EC 2.7.4.12, 2.7.4.8), encoded by 1624__SBML_DOT]SBML_DOT__peg_._1410 or 1624__SBML_DOT]SBML_DOT__peg_._1410.
- H2O + Adenosine <-> D-Ribose + Adenine in the cytosol. Adenosine ribohydrolase (EC 3.2.2.1, 3.2.2.7, 3.2.2.8), encoded by 1624__SBML_DOT]SBML_DOT__peg_._1995.
- H2O + Xanthosine <-> D-Ribose + XAN in the cytosol. Xanthosine ribohydrolase (EC 3.2.2.1, 3.2.2.8), encoded by 1624__SBML_DOT]SBML_DOT__peg_._1995.
- H2O + Inosine <-> D-Ribose + HYXN in the cytosol. Inosine ribohydrolase (EC 3.2.2.1, 3.2.2.2, 3.2.2.8), encoded by 1624__SBML_DOT]SBML_DOT__peg_._1995.
- H2O + Guanosine <-> D-Ribose + Guanine in the cytosol. Guanosine ribohydrolase (EC 3.2.2.1, 3.2.2.8), encoded by 1624__SBML_DOT]SBML_DOT__peg_._1995.
- PRPP + Guanine -> PPi + H+ + GMP in the cytosol. GMP:diphosphate 5-phospho-alpha-D-ribosyltransferase (EC 2.4.2.22, 2.4.2.7, 2.4.2.8), encoded by 1624__SBML_DOT]SBML_DOT__peg_._1368.
- NADP + NH3 + IMP <-> NADPH + 2 H+ + GMP in the cytosol. inosine-5'-phosphate:NADP+ oxidoreductase (aminating) (EC 1.6.6.8, 1.7.1.7), encoded by 1624__SBML_DOT]SBML_DOT__peg_._1015.
- ATP + H+ + GMP <-> ADP + GDP in the cytosol. ATP:GMP phosphotransferase (EC 2.7.4.8), encoded by 1624__SBML_DOT]SBML_DOT__peg_._1410 or 1624__SBML_DOT]SBML_DOT__peg_._1410.
- PRPP + HYXN -> PPi + H+ + IMP in the cytosol. IMP:diphosphate phospho-D-ribosyltransferase (EC 2.4.2.8), encoded by 1624__SBML_DOT]SBML_DOT__peg_._1368.
- GTP + L-Aspartate + IMP -> Phosphate + GDP + 2 H+ + Adenylosuccinate in the cytosol. IMP:L-aspartate ligase (GDP-forming) (EC 6.3.4.4), encoded by 1624__SBML_DOT]SBML_DOT__peg_._652 or 1624__SBML_DOT]SBML_DOT__peg_._834.
- Adenylosuccinate <-> AMP + Fumarate in the cytosol. N6-(1,2-dicarboxyethyl)AMP AMP-lyase (fumarate-forming) (EC 4.3.2.2), encoded by 1624__SBML_DOT]SBML_DOT__peg_._789 or 1624__SBML_DOT]SBML_DOT__peg_._789.
- SAICAR <-> H+ + Fumarate + AICAR in the cytosol. 1-(5'-Phosphoribosyl)-5-amino-4-(N-succinocarboxamide)-imidazole AMP-lyase (EC 4.3.2.2), encoded by 1624__SBML_DOT]SBML_DOT__peg_._789 or 1624__SBML_DOT]SBML_DOT__peg_._789.
- 10-Formyltetrahydrofolate + AICAR <-> Tetrahydrofolate + FAICAR in the cytosol. 10-Formyltetrahydrofolate:5'-phosphoribosyl-5-amino-4-imidazolecarboxamide formyltransferase (EC 2.1.2.3), encoded by 1624__SBML_DOT]SBML_DOT__peg_._1516 and 1624__SBML_DOT]SBML_DOT__peg_._1516.
- 10-Formyltetrahydrofolate + GAR <-> H+ + Tetrahydrofolate + N-Formyl-GAR in the cytosol. 10-Formyltetrahydrofolate:5'-phosphoribosylglycinamide formyltransferase (EC 2.1.2.2), encoded by 1624__SBML_DOT]SBML_DOT__peg_._1515 or 1624__SBML_DOT]SBML_DOT__peg_._1515.
- H2O + ATP + L-Glutamine + N-Formyl-GAR -> ADP + Phosphate + L-Glutamate + H+ + 5'-Phosphoribosylformylglycinamidine in the cytosol. 5'-Phosphoribosylformylglycinamide:L-glutamine amido-ligase (ADP-forming) (EC 6.3.5.3), encoded by 1624__SBML_DOT]SBML_DOT__peg_._1510 and 1624__SBML_DOT]SBML_DOT__peg_._1511 and 1624__SBML_DOT]SBML_DOT__peg_._1512.
- ATP + 5'-Phosphoribosylformylglycinamidine <-> ADP + Phosphate + H+ + AIR in the cytosol. 2-(Formamido)-N1-(5-phosphoribosyl)acetamidine cyclo-ligase (ADP-forming) (EC 6.3.3.1), encoded by 1624__SBML_DOT]SBML_DOT__peg_._1514 or 1624__SBML_DOT]SBML_DOT__peg_._1514.
- H2O + IMP <-> FAICAR in the cytosol. IMP 1,2-hydrolase (decyclizing) (EC 2.1.2.3, 3.5.4.10), encoded by 1624__SBML_DOT]SBML_DOT__peg_._1516 and 1624__SBML_DOT]SBML_DOT__peg_._1516.
- H2O + NAD + IMP <-> NADH + H+ + XMP in the cytosol. IMP:NAD+ oxidoreductase (EC 1.1.1.205), encoded by 1624__SBML_DOT]SBML_DOT__peg_._1801.
- PRPP + XAN -> PPi + H+ + XMP in the cytosol. XMP:pyrophosphate phosphoribosyltransferase (EC 2.4.2.22, 2.4.2.8), encoded by 1624__SBML_DOT]SBML_DOT__peg_._1368 or 1624__SBML_DOT]SBML_DOT__peg_._1840.
- H2O + H+ + Adenine -> NH3 + HYXN in the cytosol. Adenine aminohydrolase (EC 3.5.4.2), encoded by 1624__SBML_DOT]SBML_DOT__peg_._1084.
- PRPP + Adenine -> PPi + AMP + H+ in the cytosol. AMP:diphosphate phospho-D-ribosyltransferase (EC 2.4.2.7, 2.4.2.8), encoded by 1624__SBML_DOT]SBML_DOT__peg_._311.
- H2O + L-Glutamine + PRPP -> PPi + L-Glutamate + H+ + 5-Phosphoribosylamine in the cytosol. 5-phosphoribosylamine:diphosphate phospho-alpha-D-ribosyltransferase (glutamate-amidating) (EC 2.4.2.14), encoded by 1624__SBML_DOT]SBML_DOT__peg_._1513.
- ATP + Glycine + 5-Phosphoribosylamine -> ADP + Phosphate + H+ + GAR in the cytosol. 5-Phospho-D-ribosylamine:glycine ligase (ADP-forming) (EC 6.3.4.13), encoded by 1624__SBML_DOT]SBML_DOT__peg_._1517.
- ATP + GDP <-> ADP + GTP in the cytosol. ATP:GDP phosphotransferase (EC 2.7.4.6), encoded by 1624__SBML_DOT]SBML_DOT__peg_._258.
- ATP + L-Aspartate + 5'-Phosphoribosyl-4-carboxy-5-aminoimidazole -> ADP + Phosphate + H+ + SAICAR in the cytosol. 1-(5-Phosphoribosyl)-5-amino-4-carboxyimidazole:L-aspartate ligase (ADP-forming) (EC 6.3.2.6), encoded by 1624__SBML_DOT]SBML_DOT__peg_._1509 or 1624__SBML_DOT]SBML_DOT__peg_._1514.
- ATP + IDP <-> ADP + ITP in the cytosol. ATP:IDP phosphotransferase (EC 2.7.4.6), encoded by 1624__SBML_DOT]SBML_DOT__peg_._258.
- H2O + ADPribose -> AMP + 2 H+ + ribose-5-phosphate in the cytosol. ADPribose ribophosphohydrolase (EC 3.6.1.-, 3.6.1.13, 3.6.1.21), encoded by 1624__SBML_DOT]SBML_DOT__peg_._2037.
- ATP + Deoxyadenosine <-> ADP + H+ + dAMP in the cytosol. ATP:deoxyadenosine 5'-phosphotransferase (EC 2.7.1.76), encoded by (1624__SBML_DOT]SBML_DOT__peg_._194 or 1624__SBML_DOT]SBML_DOT__peg_._32 or 1624__SBML_DOT]SBML_DOT__peg_._721 or 1624__SBML_DOT]SBML_DOT__peg_._786) and (1624__SBML_DOT]SBML_DOT__peg_._194 or 1624__SBML_DOT]SBML_DOT__peg_._32 or 1624__SBML_DOT]SBML_DOT__peg_._721 or 1624__SBML_DOT]SBML_DOT__peg_._786).
- ATP + H+ + dAMP <-> ADP + dADP in the cytosol. ATP:dAMP phosphotransferase (EC 2.7.4.11, 2.7.4.3), encoded by 1624__SBML_DOT]SBML_DOT__peg_._2404.
- ATP + dADP <-> ADP + dATP in the cytosol. ATP:dADP phosphotransferase (EC 2.7.4.6), encoded by 1624__SBML_DOT]SBML_DOT__peg_._258.
- ADP + trdrd -> H2O + dADP + trdox in the cytosol. 2'-Deoxyadenosine 5'-diphosphate:oxidized-thioredoxin 2'-oxidoreductase (EC 1.17.4.1), encoded by 1624__SBML_DOT]SBML_DOT__peg_._2192 and 1624__SBML_DOT]SBML_DOT__peg_._2193 and 1624__SBML_DOT]SBML_DOT__peg_._2194.
- ATP + GTP <-> AMP + 2 H+ + Guanosine 5'-triphosphate,3'-diphosphate in the cytosol. ATP:GTP 3'-diphosphotransferase (EC 2.7.6.5), encoded by 1624__SBML_DOT]SBML_DOT__peg_._1999 or 1624__SBML_DOT]SBML_DOT__peg_._1844.
- ATP + Adenosine <-> ADP + AMP + H+ in the cytosol. ATP:adenosine 5'-phosphotransferase (EC 2.7.1.20, 2.7.1.74), encoded by 1624__SBML_DOT]SBML_DOT__peg_._762.
- GDP + trdrd -> H2O + dGDP + trdox in the cytosol. 2'-Deoxyguanosine 5'-diphosphate:oxidized-thioredoxin 2'-oxidoreductase (EC 1.17.4.1), encoded by 1624__SBML_DOT]SBML_DOT__peg_._2192 and 1624__SBML_DOT]SBML_DOT__peg_._2193 and 1624__SBML_DOT]SBML_DOT__peg_._2194.
- H2O + 5-Hydroxyisourate -> H+ + 5-Hydroxy-2-oxo-4-ureido-2,5-dihydro-1H-imidazole-5-carboxylate in the cytosol. 5-Hydroxyisourate amidohydrolase (EC 3.5.2.17), encoded by 1624__SBML_DOT]SBML_DOT__peg_._1350.
- 5-Hydroxy-2-oxo-4-ureido-2,5-dihydro-1H-imidazole-5-carboxylate -> CO2 + (R)-Allantoin in the cytosol. rxn04457, no gene assigned.
- ATP + trdrd -> H2O + dATP + trdox in the cytosol. 2'-Deoxyadenosine 5'-triphosphate:oxydized-thioredoxin 2'-oxidoreductase (EC 1.17.4.2), encoded by 1624__SBML_DOT]SBML_DOT__peg_._469.

Genes: 1624__SBML_DOT]SBML_DOT__peg_._1368, 1624__SBML_DOT]SBML_DOT__peg_._2419, 1624__SBML_DOT]SBML_DOT__peg_._906, 1624__SBML_DOT]SBML_DOT__peg_._789, 1624__SBML_DOT]SBML_DOT__peg_._1999, 1624__SBML_DOT]SBML_DOT__peg_._1015, 1624__SBML_DOT]SBML_DOT__peg_._2404, 1624__SBML_DOT]SBML_DOT__peg_._1084, 1624__SBML_DOT]SBML_DOT__peg_._469, 1624__SBML_DOT]SBML_DOT__peg_._194, 1624__SBML_DOT]SBML_DOT__peg_._32, 1624__SBML_DOT]SBML_DOT__peg_._721, 1624__SBML_DOT]SBML_DOT__peg_._786, 1624__SBML_DOT]SBML_DOT__peg_._1995, 1624__SBML_DOT]SBML_DOT__peg_._311, 1624__SBML_DOT]SBML_DOT__peg_._1513, 1624__SBML_DOT]SBML_DOT__peg_._258, 1624__SBML_DOT]SBML_DOT__peg_._652, 1624__SBML_DOT]SBML_DOT__peg_._834, 1624__SBML_DOT]SBML_DOT__peg_._1410, 1624__SBML_DOT]SBML_DOT__peg_._1509, 1624__SBML_DOT]SBML_DOT__peg_._1514, 1624__SBML_DOT]SBML_DOT__peg_._1840, 1624__SBML_DOT]SBML_DOT__peg_._1516, 1624__SBML_DOT]SBML_DOT__peg_._2037, 1624__SBML_DOT]SBML_DOT__peg_._1517, 1624__SBML_DOT]SBML_DOT__peg_._2192, 1624__SBML_DOT]SBML_DOT__peg_._2193, 1624__SBML_DOT]SBML_DOT__peg_._2194, 1624__SBML_DOT]SBML_DOT__peg_._1844, 1624__SBML_DOT]SBML_DOT__peg_._1801, 1624__SBML_DOT]SBML_DOT__peg_._1510, 1624__SBML_DOT]SBML_DOT__peg_._1511, 1624__SBML_DOT]SBML_DOT__peg_._1512, 1624__SBML_DOT]SBML_DOT__peg_._762, 1624__SBML_DOT]SBML_DOT__peg_._1350, 1624__SBML_DOT]SBML_DOT__peg_._1515